2'-deoxy-alpha-D-ribose 1-phosphate degradation in an organism or community that the file does not name
Subsystem of filtered-Reactions.tbl (DriesClose/Validation-PaRMMoSaHN), a genome-scale metabolic model of an organism or community that the file does not name. It holds 4 reactions and 2 genes.

1. D-Ribose 1,5-phosphomutase, EC 5.4.2.7, 2.7.5.6
   Ribose 1-phosphate ⇌ ribose-5-phosphate  (cytosol)
   Genes: EABAIN_05320

2. 2-Deoxy-D-ribose 1-phosphate 1,5-phosphomutase, EC 5.4.2.7, 2.7.5.6
   deoxyribose-1-phosphate ⇌ deoxyribose-5-phosphate  (cytosol)
   Genes: EABAIN_05320

3. 2-deoxy-D-ribose-5-phosphate acetaldehyde-lyase (D-glyceraldehyde-3-phosphate-forming), EC 4.1.2.4
   deoxyribose-5-phosphate ⇌ Acetaldehyde + Glyceraldehyde3-phosphate  (cytosol)
   Genes: EABAIN_07425

4. D-Ribose 1,5-phosphomutase, EC 5.4.2.7, 2.7.5.6
   Ribose 1-phosphate ⇌ alpha-D-Ribose 5-phosphate  (cytosol)
   Genes: EABAIN_05320